Starch and sucrose metabolism in Streptococcus pneumoniae GA58581
Subsystem of AGORA2 Streptococcus pneumoniae GA58581, a genome-scale metabolic model of Streptococcus pneumoniae GA58581, version 2.01. It holds 19 reactions and 7 genes.

1. Amylomaltase (maltotriose), EC 2.4.1.25
   Maltose + maltotriose -> D-glucose + Maltotetraose  (cytosol)
   Genes: CN59_RS11980

2. beta-glucosidase (methyl-alpha-D-glucoside), EC 3.2.1.21
   Water + alpha-Methyl-D-glucoside <-> D-glucose + methanol  (cytosol)
   Genes: CN59_RS04440 or CN59_RS10900

3. beta-glucosidase, EC 3.2.1.21
   Water + beta-Methylglucoside <-> D-glucose + methanol  (cytosol)
   Genes: CN59_RS04440 or CN59_RS10900

4. Amylomaltase (maltotetraose), EC 2.4.1.25
   Maltose + Maltotetraose -> D-glucose + maltopentaose  (cytosol)
   Genes: CN59_RS11980

5. Amylomaltase (maltopentaose), EC 2.4.1.25
   Maltose + maltopentaose -> D-glucose + Maltohexaose  (cytosol)
   Genes: CN59_RS11980

6. Amylomaltase (maltohexaose), EC 2.4.1.25
   Maltose + Maltohexaose -> D-glucose + maltoheptaose  (cytosol)
   Genes: CN59_RS11980

7. Maltodextrin phosphorylase (maltoheptaose), EC 2.4.1.1
   maltoheptaose + hydrogenphosphate <-> D-Glucose 1-phosphate + Maltohexaose  (cytosol)
   Genes: CN59_RS11985

8. Maltodextrin phosphorylase (maltopentaose), EC 2.4.1.1
   maltopentaose + hydrogenphosphate <-> D-Glucose 1-phosphate + Maltotetraose  (cytosol)
   Genes: CN59_RS11985

9. Maltodextrin phosphorylase (maltohexaose), EC 2.4.1.1
   Maltohexaose + hydrogenphosphate <-> D-Glucose 1-phosphate + maltopentaose  (cytosol)
   Genes: CN59_RS11985

10. Alpha-Amylase, Extracellular (Glygn2 -> Glygn4)
   glycogen, structure 2 (glycogenin-1,6-{7[1,4-Glc], 4[1,4-Glc]}) + 8 Water -> 8 D-glucose + glycogen, structure 4 (glycogenin-1,6-{2[1,4-Glc], [1,4-Glc]})  (extracellular space)

11. Oligo-1, 6-Glucosidase (Glygn4 -> Glygn5), Extracellular
   glycogen, structure 4 (glycogenin-1,6-{2[1,4-Glc], [1,4-Glc]}) + Water -> D-glucose + glycogen, structure 5 (glycogenin-2[1,4-Glc])  (extracellular space)

12. Glucoamylase, Extracellular (Glygn5 -> Malt)
   glycogen, structure 5 (glycogenin-2[1,4-Glc]) + Water -> Tyr-194 of apo-glycogenin protein (primer for glycogen synthesis) + Maltose  (extracellular space)

13. 1,4-beta-D-Glucan glucohydrolase, EC 3.2.1.21
   cellobiose + Water -> 2 D-glucose  (cytosol)
   Genes: CN59_RS10900 or CN59_RS04440

14. beta-fructofuranosidase, EC 3.2.1.26
   Water + Sucrose 6-phosphate -> D-Fructose + D-Glucose 6-phosphate  (cytosol)

15. glycogen synthase (ADPGlc), EC 2.4.1.21
   ADP alpha-D-glucoside(2-) -> ADP + Glycogen + proton  (cytosol)
   Genes: CN59_RS05725

16. glycogen phosphorylase
   Glycogen + hydrogenphosphate -> D-Glucose 1-phosphate  (cytosol)
   Genes: CN59_RS11985

17. Alpha-Glucosidase, EC 3.2.1.20
   Water + Maltose -> 2 D-glucose  (cytosol)
   Genes: CN59_RS04605

18. maltose-6-phosphate hydrolase, EC 3.2.1.122
   Water + Maltose 6-phosphate -> D-Glucose 6-phosphate + D-glucose  (cytosol)

19. trehalose-6-phosphate hydrolase, EC 3.2.1.93
   Water + alpha,alpha-Trehalose 6-phosphate -> D-Glucose 6-phosphate + D-glucose  (cytosol)
   Genes: CN59_RS10050